# Two-component system - Vibrio sp. dhg
KEGG pathway vid02020
Organism: Vibrio sp. dhg (Prokaryotes > Bacteria > other Gammaproteobacteria > Vibrio)
Derived from the reference map by orthology, which does not show that the pathway is active here.
Only part of this genome's gene assignments is listed here.
Class: Environmental Information Processing > Signal transduction

## Interactions and regulation (reference wiring, genes placed by orthology)
- Orthophosphate is linked to DBX26_02710 [phoR] (relation type not given).
- DBX26_02710 [phoR] activates phoB by phosphorylation.
- phoB induces expression of DBX26_10075 [ALP].
- Nitrate/Nitrite is linked to DBX26_24400 [narX] and DBX26_19215 [narQ] (relation type not given).
- Potassium cation is linked to DBX26_00525 [envZ] (relation type not given).
- csrA induces expression of DBX26_12585 [barA].
- Copper is linked to DBX26_22980 [cusS]/DBX26_25130 [cusS]/DBX26_25240 [cusS] (relation type not given).
- Trimethylamine N-oxide is linked to torS (relation type not given).
- L-Noradrenaline/L-Adrenaline activates DBX26_08100 [qseC].
- Ubiquinone/Menaquinone/2-Demethylmenaquinone inhibits DBX26_02260 [arcB].
- Nitrogen is linked to DBX26_00345 [glnL] (relation type not given).
- Succinate/(S)-Malate/L-Aspartate is linked to DBX26_04440 [dctB]/DBX26_21160 [dctB] (relation type not given).
- L-Noradrenaline/L-Adrenaline is linked to DBX26_08100 [qseC] (relation type not given).
- The complex of DBX26_10385 [cheA] + DBX26_07250 [mcp] group (DBX26_07250 [mcp], DBX26_08890 [mcp], DBX26_12915 [mcp], DBX26_19175 [mcp], DBX26_22150 [mcp]) + DBX26_10365 [cheW] activates DBX26_10380 [cheB] by phosphorylation.
- DBX26_10380 [cheB] inhibits DBX26_07250 [mcp] group by demethylation.
- DBX26_03780 [cheR] activates DBX26_07250 [mcp] group by methylation.
- CAI-1 is linked to DBX26_17315 [cqsS] (relation type not given).
- N-(3-(S)-Hydroxybutyryl)homoserine lactone is linked to DBX26_09190 [luxN] (relation type not given).
- Tetrathionate is linked to DBX26_09350 [ttrS] (relation type not given).
- Pyruvate activates DBX26_02500 [btsS].

## Genes
- DBX26_06055: NAD-dependent malic enzyme [K00027; EC 1.1.1.38]
- frdA (DBX26_14170): (GenBank) fumarate reductase (quinol) flavoprotein subunit [K00244; EC 1.3.5.1]
- DBX26_14175: succinate dehydrogenase/fumarate reductase iron-sulfur subunit [K00245; EC 1.3.5.1]
- DBX26_14185: fumarate reductase subunit D [K00247]
- DBX26_24410: nitrate reductase subunit alpha [K00370; EC 1.7.5.1, 1.7.99.-]
- narH (DBX26_24415): (GenBank) nitrate reductase subunit beta [K00371; EC 1.7.5.1, 1.7.99.-]
- narI (DBX26_24425): (GenBank) respiratory nitrate reductase subunit gamma [K00374; EC 1.7.5.1, 1.7.99.-]
- ccoN (DBX26_07490): (GenBank) cytochrome-c oxidase, cbb3-type subunit I [K00404; EC 7.1.1.9]
- ccoO (DBX26_07485): cytochrome c oxidase cbb3-type subunit II [K00405]
- ccoP (DBX26_07475): cytochrome c oxidase cbb3-type subunit III [K00406]
- petA (DBX26_02045): (GenBank) ubiquinol-cytochrome c reductase iron-sulfur subunit [K00411; EC 7.1.1.8]
- DBX26_05185: cytochrome bd-I oxidase subunit CydX [K00424; EC 7.1.1.7]
- DBX26_05175: cytochrome bd-I ubiquinol oxidase subunit CydA [K00425; EC 7.1.1.7]
- cydB (DBX26_05180): (GenBank) cytochrome d ubiquinol oxidase subunit II [K00426; EC 7.1.1.7]
- DBX26_03780: chemotaxis protein CheR [K00575; EC 2.1.1.80]
- DBX26_15825: acetyl-CoA C-acetyltransferase [K00626; EC 2.3.1.9]
- DBX26_17895: acetyl-CoA C-acetyltransferase [K00626; EC 2.3.1.9]
- DBX26_19260: acetyl-CoA C-acetyltransferase [K00626; EC 2.3.1.9]
- DBX26_21470: glycoside hydrolase 68 family protein [K00692; EC 2.4.1.10]
- DBX26_10840: [protein-PII] uridylyltransferase [K00990; EC 2.7.7.59]
- DBX26_10075: alkaline phosphatase [K01077; EC 3.1.3.1]
- DBX26_06070: alkaline phosphatase [K01113; EC 3.1.3.1]
- DBX26_12850: glutaminase [K01425; EC 3.5.1.2]
- glnA (DBX26_00355): (GenBank) glutamate--ammonia ligase [K01915; EC 6.3.1.2]
- DBX26_04655: glutamine synthetase [K01915; EC 6.3.1.2]
- DBX26_04660: glutamine synthetase [K01915; EC 6.3.1.2]
- DBX26_00900: sugar transporter [K01991]
- DBX26_02715: phosphate ABC transporter substrate-binding protein PstS family protein [K02040]
- DBX26_22155: phosphate ABC transporter substrate-binding protein [K02040]
- DBX26_24165: phosphate ABC transporter substrate-binding protein [K02040]
- DBX26_23545: cytochrome B [K02259; EC 1.17.99.9]
- DBX26_00150: pilus assembly protein CpaE [K02282]
- DBX26_00155: pilus assembly protein CpaF [K02283; EC 7.4.2.8]
- DBX26_11240: CpaF family protein [K02283; EC 7.4.2.8]
- flgM (DBX26_03765): negative regulator of flagellin synthesis FlgM [K02398]
- DBX26_03295: flagellar motor protein PomA [K02556]
- nifA (DBX26_17585): Nif-specific regulatory protein [K02584]
- DBX26_11290: hypothetical protein [K02651]
- DBX26_11295: hypothetical protein [K02651]
- DBX26_07250: methyl-accepting chemotaxis protein [K03406]
- DBX26_08890: methyl-accepting chemotaxis protein [K03406]
- DBX26_12915: chemotaxis protein [K03406]
- DBX26_19175: methyl-accepting chemotaxis protein [K03406]
- DBX26_22150: methyl-accepting chemotaxis protein [K03406]
- DBX26_10385: chemotaxis protein CheA [K03407; EC 2.7.13.3]
- DBX26_10365: chemotaxis protein CheW [K03408]
- DBX26_10380: chemotaxis response regulator protein-glutamate methylesterase [K03412; EC 3.1.1.61, 3.5.1.44]
- torC (DBX26_05640): (GenBank) pentaheme c-type cytochrome TorC [K03532]
- DBX26_05070: molecular chaperone TorD [K03533]
- csrA (DBX26_12475): carbon storage regulator [K03563]
- DBX26_02010: serine endoprotease DegQ [K04771; EC 3.4.21.107]
- uraH (DBX26_19740): (GenBank) hydroxyisourate hydrolase [K07127; EC 3.5.2.17]
- DBX26_02710: two-component system sensor histidine kinase PhoR [K07636; EC 2.7.13.3]
- DBX26_00525: two-component system sensor histidine kinase EnvZ [K07638; EC 2.7.13.3]
- DBX26_14250: two-component system sensor histidine kinase CpxA [K07640; EC 2.7.13.3]
- DBX26_17080: two-component sensor histidine kinase [K07642; EC 2.7.13.3]
- DBX26_22980: HAMP domain-containing protein [K07644; EC 2.7.13.3]
- DBX26_25130: two-component sensor histidine kinase [K07644; EC 2.7.13.3]
- DBX26_25240: HAMP domain-containing protein [K07644; EC 2.7.13.3]
- DBX26_08100: two-component sensor histidine kinase [K07645; EC 2.7.13.3]
- torS (DBX26_17425): (GenBank) TMAO reductase system sensor histidine kinase/response regulator TorS [K07647; EC 2.7.13.3]
- DBX26_02260: aerobic respiration two-component sensor histidine kinase ArcB [K07648; EC 2.7.13.3]
- phoB (DBX26_02705): two-component system, OmpR family, phosphate regulon response regulator PhoB [K07657]
- DBX26_24400: sensor histidine kinase [K07673; EC 2.7.13.3]
- DBX26_19215: nitrate/nitrite two-component system sensor histidine kinase NarQ [K07674; EC 2.7.13.3]
- DBX26_12585: two-component sensor histidine kinase BarA [K07678; EC 2.7.13.3]
- DBX26_17305: histidine kinase [K07679; EC 2.7.13.3]
- DBX26_00345: nitrogen regulation protein NR(II) [K07708; EC 2.7.13.3]
- DBX26_23325: CusA/CzcA family heavy metal efflux RND transporter [K07787]
- DBX26_25260: CusA/CzcA family heavy metal efflux RND transporter [K07787]
- DBX26_16855: anaerobic C4-dicarboxylate transporter [K07792]
- DBX26_07945: tripartite tricarboxylate transporter permease [K07793]
- DBX26_18160: hypothetical protein [K07793]
- DBX26_18745: C4-dicarboxylate ABC transporter permease [K07793]
- DBX26_07940: hypothetical protein [K07794]
- DBX26_07935: tripartite tricarboxylate transporter substrate binding protein [K07795]
- DBX26_18180: ABC transporter substrate-binding protein [K07795]
- DBX26_18735: ABC transporter substrate-binding protein [K07795]
- DBX26_23335: copper transporter [K07796]
- DBX26_25270: TolC family protein [K07796]
- DBX26_23330: efflux transporter periplasmic adaptor subunit [K07798]
- DBX26_25265: efflux RND transporter periplasmic adaptor subunit [K07798]
- torA (DBX26_05645): (GenBank) trimethylamine-N-oxide reductase TorA [K07811; EC 1.7.2.3]
- DBX26_17350: MFS transporter [K08177]
- DBX26_09365: tetrathionate reductase subunit TtrA [K08357]
- DBX26_09355: 4Fe-4S ferredoxin [K08358]
- DBX26_09360: tetrathionate reductase [K08359]
- DBX26_18000: cytochrome C [K08738]
- DBX26_04440: sensor histidine kinase [K10125; EC 2.7.13.3]
- DBX26_21160: sensor histidine kinase [K10125; EC 2.7.13.3]
- DBX26_19335: ATPase [K10909; EC 2.7.13.3, 3.1.3.-]
- DBX26_17315: hybrid sensor histidine kinase/response regulator [K10916; EC 2.7.13.3, 3.1.3.-]
- DBX26_10500: PAS domain-containing sensor histidine kinase [K10942; EC 2.7.13.3]
- DBX26_04415: C4-dicarboxylate ABC transporter [K11688]
- DBX26_08925: ABC transporter substrate-binding protein [K11688]
- DBX26_17170: C4-dicarboxylate ABC transporter [K11688]
- DBX26_17625: C4-dicarboxylate ABC transporter substrate-binding protein [K11688]
- DBX26_18295: C4-dicarboxylate ABC transporter substrate-binding protein [K11688]
- DBX26_18435: C4-dicarboxylate ABC transporter substrate-binding protein [K11688]
- DBX26_22595: C4-dicarboxylate ABC transporter substrate-binding protein [K11688]
- DBX26_23225: C4-dicarboxylate ABC transporter substrate-binding protein [K11688]
- DBX26_23920: C4-dicarboxylate ABC transporter substrate-binding protein [K11688]
- DBX26_24115: C4-dicarboxylate ABC transporter substrate-binding protein [K11688]
- DBX26_04420: TRAP transporter small permease [K11689]
- DBX26_08920: C4-dicarboxylate ABC transporter [K11689]
- DBX26_17175: C4-dicarboxylate ABC transporter [K11689]
- DBX26_17630: C4-dicarboxylate ABC transporter permease [K11689]
- DBX26_18300: TRAP transporter small permease [K11689]
- DBX26_18430: TRAP transporter small permease [K11689]
- DBX26_22660: TRAP transporter small permease [K11689]
- DBX26_23220: TRAP transporter small permease [K11689]
- DBX26_23925: TRAP transporter small permease [K11689]
- DBX26_24120: TRAP transporter small permease [K11689]
- DBX26_04425: TRAP transporter large permease [K11690]
- DBX26_08915: C4-dicarboxylate ABC transporter [K11690]
- DBX26_17180: C4-dicarboxylate ABC transporter [K11690]
- DBX26_17635: C4-dicarboxylate ABC transporter permease [K11690]
- DBX26_18305: C4-dicarboxylate ABC transporter permease [K11690]
- DBX26_18425: TRAP transporter large permease [K11690]
- DBX26_22665: C4-dicarboxylate ABC transporter permease [K11690]
- DBX26_23215: C4-dicarboxylate ABC transporter permease [K11690]
- DBX26_23930: C4-dicarboxylate ABC transporter permease [K11690]
- DBX26_24125: TRAP transporter large permease [K11690]
- DBX26_01970: outer membrane channel protein TolC [K12340]
- DBX26_08015: hypothetical protein [K12340]
- DBX26_09350: sensor histidine kinase [K13040; EC 2.7.13.3]
- DBX26_09190: hybrid sensor histidine kinase/response regulator [K15850; EC 2.7.13.3, 3.1.3.-]
- DBX26_00910: tyrosine-protein kinase [K16692; EC 2.7.10.3]
- DBX26_00905: phosphotyrosine protein phosphatase [K25307; EC 3.1.3.48]
- DBX26_09625: low molecular weight phosphotyrosine protein phosphatase [K25307; EC 3.1.3.48]
- DBX26_02500: sensor histidine kinase [K27882; EC 2.7.13.3]
